One subsystem of 1124_or_mb1_mdr_rdr_dp_mb2_lib_bz_fix (JorgeAEP/JorgeEspejel_MasterThesis), a genome-scale metabolic model of an organism or community that the file does not name: 3 reactions and 2 genes.
The model file names no subsystems; reactions are grouped by the subsystem or pathway that their identifiers have in BiGG, VMH, KEGG or MetaCyc, so a group may be only a fragment of its pathway.

1. L-Phenylalanine carboxy-lyase, EC 4.1.1.28, 4.1.1.53
   H+ + L-Phenylalanine => CO2 + Phenethylamine  (cytosol)
   Genes: NDLJNA_01764
   Rhea 19717, 19718; KEGG R00699; MetaNetX MNXR102650

2. Phenethylamine oxidase, EC 1.4.3.21, 1.4.3.22, 1.4.3.4, 1.4.3.6
   H2O + O2 + Phenethylamine => Hydrogen peroxide + Ammonium + Phenylacetaldehyde  (cytosol)
   Rhea 25265, 25266; KEGG R02613; MetaNetX MNXR102461

3. Phenylpyruvate:oxygen oxidoreductase (hydroxylating,decarboxylating), EC 1.13.11.27
   O2 + Phenylpyruvate => 2-Hydroxyphenylacetate + CO2  (cytosol)
   Genes: NDLJNA_02527
   Rhea 31107, 31108; KEGG R01372; MetaNetX MNXR126511

Subsystem: Phenylalanine metabolism